Phenylalanine, tyrosine and tryptophan biosynthesis in Myxococcus stipitatus (strain DSM 14675 / JCM 12634 / Mx s8)
Subsystem of Path2Models BMID000000142476, a genome-scale metabolic model of Myxococcus stipitatus (strain DSM 14675 / JCM 12634 / Mx s8). It holds 25 reactions and 23 genes.
The model assigns no subsystems; reactions are grouped by the KEGG pathway of their KEGG reaction, so a group may be only a fragment of its pathway. Arrows are two-way because the pipeline did not curate directions.

- H2O + D-glyceraldehyde 3-phosphate + L-tryptophan zwitterion <=> L-serine + (1S,2R)-1-C-(indol-3-yl)glycerol 3-phosphate(2-) in the intracellular. L-serine hydro-lyase [adding 1-C-(indol-3-yl)glycerol 3-phosphate; L-tryptophan and glyceraldehyde-3-phosphate-forming] (EC 4.2.1.20), encoded by MYSTI_06689 or MYSTI_06690.
- indole + D-glyceraldehyde 3-phosphate <=> (1S,2R)-1-C-(indol-3-yl)glycerol 3-phosphate(2-) in the intracellular. (1S,2R)-1-C-(indol-3-yl)glycerol 3-phosphate D-glyceraldehyde-3-phosphate-lyase (EC 4.1.2.8, 4.2.1.20), encoded by MYSTI_06690.
- H(+) + 1-(2-carboxylatophenylamino)-1-deoxy-D-ribulose 5-phosphate(3-) <=> CO(2) + H2O + (1S,2R)-1-C-(indol-3-yl)glycerol 3-phosphate(2-) in the intracellular. 1-(2-Carboxyphenylamino)-1-deoxy-D-ribulose-5-phosphate carboxy-lyase(cyclizing) (EC 4.1.1.48), encoded by MYSTI_06687.
- H(+) + prephenate <=> CO(2) + H2O + keto-phenylpyruvate in the intracellular. prephenate hydro-lyase (decarboxylating; phenylpyruvate-forming) (EC 1.3.1.12, 4.2.1.51, 4.2.1.91), encoded by MYSTI_04725 or MYSTI_04726.
- H(+) + L-arogenate(1-) <=> CO(2) + H2O + L-phenylalanine in the intracellular. L-arogenate hydro-lyase (decarboxylating; L-phenylalanine-forming) (EC 4.2.1.51, 4.2.1.91), encoded by MYSTI_04725 or MYSTI_04726.
- 2-oxoglutarate + L-phenylalanine <=> keto-phenylpyruvate + L-glutamate in the intracellular. L-Phenylalanine:2-oxoglutarate aminotransferase (EC 2.6.1.1, 2.6.1.24, 2.6.1.42, 2.6.1.5, 2.6.1.57, 2.6.1.58, 2.6.1.60, 2.6.1.7, 2.6.1.9), encoded by MYSTI_01815 or MYSTI_03722 or MYSTI_03888 or MYSTI_00520 or MYSTI_04546.
- 2-oxoglutarate + L-tyrosine zwitterion <=> 3-(4-hydroxyphenyl)pyruvate + L-glutamate in the intracellular. L-tyrosine:2-oxoglutarate aminotransferase (EC 2.6.1.1, 2.6.1.5, 2.6.1.57, 2.6.1.9), encoded by MYSTI_00520 or MYSTI_04546 or MYSTI_01815 or MYSTI_03722 or MYSTI_03888.
- H(+) + H2O + dioxygen + L-tyrosine zwitterion <=> H(+) + NH4(+) + 3-(4-hydroxyphenyl)pyruvate + hydrogen peroxide in the intracellular. L-Tyrosine:oxygen oxidoreductase (deaminating) (EC 1.4.3.2), encoded by MYSTI_00520 or MYSTI_01815 or MYSTI_03722 or MYSTI_03888 or MYSTI_04546.
- pyruvate + L-tyrosine zwitterion <=> 3-(4-hydroxyphenyl)pyruvate + L-alanine zwitterion in the intracellular. L-tyrosine:pyruvate aminotransferase (EC 2.6.1.58), encoded by MYSTI_00520 or MYSTI_01815 or MYSTI_03722 or MYSTI_03888 or MYSTI_04546.
- pyruvate + L-phenylalanine <=> keto-phenylpyruvate + L-alanine zwitterion in the intracellular. L-phenylalanine:pyruvate aminotransferase (EC 2.6.1.58), encoded by MYSTI_00520 or MYSTI_01815 or MYSTI_03722 or MYSTI_03888 or MYSTI_04546.
- H2O + NAD(+) + L-phenylalanine <=> H(+) + NADH(2-) + NH4(+) + keto-phenylpyruvate in the intracellular. L-phenylalanine:NAD+ oxidoreductase (deaminating) (EC 1.4.1.20, 1.4.1.9), encoded by MYSTI_00520 or MYSTI_01815 or MYSTI_03722 or MYSTI_03888 or MYSTI_04546.
- H(+) + anthranilate + H2O + pyruvate <=> NH4(+) + chorismate(2-) in the intracellular. chorismate pyruvate-lyase (amino-accepting; anthranilate-forming) (EC 4.1.3.27), encoded by MYSTI_06693 or MYSTI_06694.
- chorismate(2-) + phosphate <=> 5-O-(1-carboxylatovinyl)-3-phosphonatoshikimate in the intracellular. 5-O-(1-Carboxyvinyl)-3-phosphoshikimate phosphate-lyase (chorismate-forming) (EC 4.2.3.5), encoded by MYSTI_04452.
- 3-phosphoshikimate + phosphoenolpyruvate <=> 5-O-(1-carboxylatovinyl)-3-phosphonatoshikimate + phosphate in the intracellular. Phosphoenolpyruvate:3-phosphoshikimate 5-O-(1-carboxyvinyl)-transferase (EC 2.5.1.19), encoded by MYSTI_04454.
- H(+) + anthranilate + pyruvate + L-glutamate <=> chorismate(2-) + L-glutamine zwitterion in the intracellular. Chorismate pyruvate-lyase (amino-accepting) (EC 4.1.3.27), encoded by MYSTI_06693 or MYSTI_06694.
- chorismate(2-) <=> prephenate in the intracellular. Chorismate pyruvatemutase (EC 5.4.99.5), encoded by MYSTI_04725.
- H2O + dioxygen + L-phenylalanine <=> NH4(+) + keto-phenylpyruvate + hydrogen peroxide in the intracellular. L-Phenylalanine:oxygen oxidoreductase (deaminating) (EC 1.4.3.2), encoded by MYSTI_00520 or MYSTI_01815 or MYSTI_03722 or MYSTI_03888 or MYSTI_04546.
- 5,6,7,8-tetrahydrobiopterin + dioxygen + L-phenylalanine <=> H2O + D-erythro-7,8-dihydrobiopterin + L-tyrosine zwitterion in the intracellular. L-Phenylalanine,tetrahydrobiopterin:oxygen oxidoreductase (4-hydroxylating) (EC 1.14.16.1), encoded by MYSTI_05617.
- H2O + L-tryptophan zwitterion <=> indole + L-serine in the intracellular. L-serine hydro-lyase (adding indole; L-tryptophan-forming) (EC 4.2.1.122, 4.2.1.20), encoded by MYSTI_06689 or MYSTI_06690.
- H2O + D-erythrose 4-phosphate(2-) + phosphoenolpyruvate <=> 7-phospho-2-dehydro-3-deoxy-D-arabino-heptonate + phosphate in the intracellular. Phosphoenolpyruvate:D-erythrose-4-phosphate C-(1-carboxyvinyl)transferase (phosphate hydrolysing, 2-carboxy-2-oxoethyl-forming) (EC 2.5.1.54, 4.1.2.15), encoded by MYSTI_04310 or MYSTI_04727 or MYSTI_06685.
- (-)-3-dehydroquinate + phosphate <=> 7-phospho-2-dehydro-3-deoxy-D-arabino-heptonate in the intracellular. 2-Dehydro-3-deoxy-D-arabino-heptonate 7-phosphate phosphate-lyase (cyclyzing) (EC 4.2.3.4, 4.6.1.3), encoded by MYSTI_04453.
- anthranilate + 5-phosphoribosyl diphosphate <=> diphosphate(3-) + N-(5-phosphonato-beta-D-ribosyl)anthranilate in the intracellular. N-(5-Phospho-D-ribosyl)anthranilate:pyrophosphate phosphoribosyl-transferase (EC 2.4.2.18), encoded by MYSTI_06686.
- N-(5-phosphonato-beta-D-ribosyl)anthranilate <=> 1-(2-carboxylatophenylamino)-1-deoxy-D-ribulose 5-phosphate(3-) in the intracellular. N-(5-Phospho-beta-D-ribosyl)anthranilate ketol-isomerase (EC 5.3.1.24), encoded by MYSTI_06688.
- H(+) + 3-phosphoshikimate + ADP <=> ATP + shikimate in the intracellular. ATP:shikimate 3-phosphotransferase (EC 2.7.1.71), encoded by MYSTI_04450.
- H2O + 3-Dehydroshikimate <=> (-)-3-dehydroquinate in the intracellular. 3-Dehydroquinate hydro-lyase (EC 4.2.1.10), encoded by MYSTI_01419.

Genes: MYSTI_06689, MYSTI_06690, MYSTI_00520, MYSTI_04546, MYSTI_01815, MYSTI_03722, MYSTI_03888, MYSTI_05617, MYSTI_04310, MYSTI_04727, MYSTI_06685, MYSTI_04452, MYSTI_06687, MYSTI_06688, MYSTI_06686, MYSTI_06693, MYSTI_06694, MYSTI_04725, MYSTI_04726, MYSTI_04454, MYSTI_04450, MYSTI_01419, MYSTI_04453